Path2Models BMID000000141727: Geraniol degradation
Organism: Escherichia coli O6:H1 (strain CFT073 / ATCC 700928 / UPEC)
5 reactions and 5 genes.
The model assigns no subsystems; reactions are grouped by the KEGG pathway of their KEGG reaction, so a group may be only a fragment of its pathway. Arrows are two-way because the pipeline did not curate directions.

1. 3-methylcrotonyl-CoA:acetyl-CoA C-acyltransferase, EC 2.3.1.16
   CoA + 5-methyl-3-oxo-4-hexenoyl-CoA <=> acetyl-CoA(4-) + 3-methylbut-2-enoyl-CoA  (intracellular)
   Genes: c2887 or c4792

2. 7-methyl-3-oxo-6-octenoyl-CoA:acetyl-CoA C-acyltransferase, EC 2.3.1.-, 2.3.1.16
   CoA + 7-methyl-3-oxooct-6-enoyl-CoA OK <=> acetyl-CoA(4-) + 5-methylhex-4-enoyl-CoA  (intracellular)
   Genes: c2887 or c4792

3. R08092, EC 1.3.99.-
   FADH2 + (2E)-5-methylhexa-2,4-dienoyl-CoA <=> 5-methylhex-4-enoyl-CoA + FAD  (intracellular)
   Genes: c2464

4. 3-hydroxy-5-methylhex-4-enoyl-CoA:NAD+ oxidoreductase, EC 1.1.1.35
   H(+) + NADH(2-) + 5-methyl-3-oxo-4-hexenoyl-CoA <=> 3-hydroxy-5-methylhex-4-enoyl-CoA + NAD(+)  (intracellular)
   Genes: c2886 or c4793

5. 3-hydroxy-5-methylhex-4-enoyl-CoA hydro-lyase, EC 4.2.1.-, 4.2.1.17
   H2O + (2E)-5-methylhexa-2,4-dienoyl-CoA <=> 3-hydroxy-5-methylhex-4-enoyl-CoA  (intracellular)
   Genes: c2886 or c4793